Pathway: Exopolysaccharide biosynthesis - Anaeromyxobacter sp. K
KEGG pathway ank00543
Organism: Anaeromyxobacter sp. K (Prokaryotes > Bacteria > Myxococcota > Anaeromyxobacter)
The steps and any description are KEGG's general ones. This genome's genes are matched to them by orthology.
Only part of this genome's gene assignments is listed here.
Class: Metabolism > Glycan biosynthesis and metabolism

[Genes]
AnaeK_2580: Serine O-acetyltransferase [K00640; EC 2.3.1.30]
